One subsystem of 39777.9 (emmamglass/PATHGENN), a genome-scale metabolic model of Veillonella atypica: 12 reactions and 18 genes.
The model file names no subsystems; reactions are grouped by the subsystem or pathway that their identifiers have in BiGG, VMH, KEGG or MetaCyc, so a group may be only a fragment of its pathway.
The model names genes by KEGG entries, such as vat:B7L28_03955. These are probably homologs, not this organism's own genes.

1. Glyoxalase Ii, EC 3.1.2.6
   (R)-S-Lactoylglutathione + H2O ⇌ GSH + D-Lactate + H+  (cytosol)
   Genes: vat:B7L28_03955 or dpi:BN4_11624 or haxi:HAALTHF_35130n or vat:B7L28_06090

2. (R)-S-Lactoylglutathione methylglyoxal-lyase (isomerizing), EC 4.4.1.5
   (R)-S-Lactoylglutathione ⇌ GSH + 2-Oxopropanal  (cytosol)
   Genes: lyz:DCE79_06700 or vat:B7L28_06935

3. Lactate Racemase, EC 5.1.2.1
   L-Lactate ⇌ D-Lactate  (cytosol)
   Genes: vat:B7L28_09095 or vat:B7L28_04765

4. D-Lactate Dehydrogenase, EC 1.1.1.28
   NAD + D-Lactate ⇌ NADH + Pyruvate + H+  (cytosol)
   Genes: ebm:SG0102_13240

5. Pyruvate:Ubiquinone Oxidoreductase, EC 1.2.5.1
   Ferricytochrome b1 + H2O + Pyruvate ⇌ Ferrocytochrome b1 + CO2 + Acetate + 2 H+  (cytosol)
   Genes: vat:B7L28_04615

6. ATP:pyruvate, water phosphotransferase, EC 2.7.9.2
   H2O + ATP + Pyruvate → Phosphate + AMP + Phosphoenolpyruvate + 3 H+  (cytosol)
   Genes: vat:B7L28_05200

7. NTP:pyruvate O2-phosphotransferase, EC 2.7.1.40
   NTP + Pyruvate ⇌ NDP + Phosphoenolpyruvate + H+  (cytosol)
   Genes: vat:B7L28_07105

8. 'malic' enzyme, EC 1.1.1.38, 1.1.1.39
   NAD + L-Malate ⇌ NADH + CO2 + Pyruvate  (cytosol)
   Genes: vat:B7L28_02320

9. Pyruvate Formate Lyase, EC 2.3.1.54
   CoA + Pyruvate ⇌ Acetyl-CoA + Formate  (cytosol)
   Genes: vat:B7L28_01095 or vat:B7L28_01100

10. Acetyl-CoA hydrolase, EC 3.1.2.1
   H2O + Acetyl-CoA → CoA + Acetate + H+  (cytosol)
   Genes: rle:pRL90030

11. Acylphosphatase, EC 3.6.1.7
   H2O + Acetylphosphate → Phosphate + Acetate + H+  (cytosol)
   Genes: pecq:AD017_30410

12. Oxaloacetate Carboxy-Lyase (Pyruvate-Forming), EC 1.1.1.38, 1.1.1.40, 4.1.1.112
   Oxaloacetate + H+ → CO2 + Pyruvate  (cytosol)
   Genes: vat:B7L28_02100

Genes: vat:B7L28_03955, dpi:BN4_11624, haxi:HAALTHF_35130n, vat:B7L28_06090, vat:B7L28_04615, lyz:DCE79_06700, vat:B7L28_06935, vat:B7L28_09095, vat:B7L28_04765, vat:B7L28_05200, vat:B7L28_02320, vat:B7L28_07105, pecq:AD017_30410, vat:B7L28_01095, vat:B7L28_01100, vat:B7L28_02100, rle:pRL90030, ebm:SG0102_13240

Subsystem: Pyruvate metabolism